Chen_MSB2009 (carothersresearch/ECFERS): Reactions with no subsystem (part 1 of 3)
Organism: an organism or community that the file does not name
827 reactions.

- ErbB3 (c140) ⇌ ErbB3 (c154) in the cyt. v176, no gene assigned.
- EGF:ErbB1:ATP + ErbB3 ⇌ (EGF:ErbB1:ErbB3) in the cyt. v13, no gene assigned.
- (EGF:ErbB1:ErbB3) + ATP 1.2e9 ⇌ (EGF:ErbB1:ErbB3):ATP in the cyt. v22, no gene assigned.
- ATP 1.2e9 + (ErbB1:ErbB3)_P ⇌ (EGF:ErbB1:ErbB3):ATP in the cyt. v809, no gene assigned.
- (EGF:ErbB1:ErbB3) ⇌ R_degraded in the cyt. v601, no gene assigned.
- ErbB1:ATP ⇌ R_degraded in the cyt. v523, no gene assigned.
- 2(EGF:ErbB1:ATP) ⇌ R_degraded in the cyt. v524, no gene assigned.
- 2(EGF:ErbB1)_P:GAP ⇌ R_degraded in the cyt. v525, no gene assigned.
- 2(EGF:ErbB1)_P:GAP:Grb2 ⇌ R_degraded in the cyt. v526, no gene assigned.
- 2(EGF:ErbB1)_P:GAP:Grb2:Sos ⇌ R_degraded in the cyt. v527, no gene assigned.
- 2(EGF:ErbB1)_P:GAP:Grb2:Sos:(Ras:GDP) ⇌ R_degraded in the cyt. v528, no gene assigned.
- 2(EGF:ErbB1)_P:GAP:Grb2:Sos:(Ras:GTP) ⇌ R_degraded in the cyt. v529, no gene assigned.
- 2(EGF:ErbB1)_P:GAP:Shc ⇌ R_degraded in the cyt. v530, no gene assigned.
- 2(EGF:ErbB1) P:GAP:(Shc P) ⇌ R_degraded in the cyt. v531, no gene assigned.
- 2(EGF:ErbB1) P:GAP:(Shc P):Grb2 ⇌ R_degraded in the cyt. v532, no gene assigned.
- 2(EGF:ErbB1) P:GAP:(Shc P):Grb2:Sos ⇌ R_degraded in the cyt. v533, no gene assigned.
- 2(EGF:ErbB1) P:GAP:(Shc P):Grb2:Sos:(Ras:GDP) ⇌ R_degraded in the cyt. v534, no gene assigned.
- 2(EGF:ErbB1) P:GAP:(Shc P):Grb2:Sos:(Ras:GTP) ⇌ R_degraded in the cyt. v535, no gene assigned.
- ErbB3 ⇌ R_degraded in the cyt. v537, no gene assigned.
- ErbB2 ⇌ R_degraded in the cyt. v538, no gene assigned.
- ErbB4 ⇌ R_degraded in the cyt. v539, no gene assigned.
- (ErbB1:ErbB2) P:GAP:(Shc P):Grb2 ⇌ R_degraded in the cyt. v540, no gene assigned.
- (ErbB1:ErbB3) P:GAP:(Shc P):Grb2 ⇌ R_degraded in the cyt. v541, no gene assigned.
- (ErbB1:ErbB4) P:GAP:(Shc P):Grb2 ⇌ R_degraded in the cyt. v542, no gene assigned.
- (ErbB1:ErbB2) P:GAP:(Shc P):Grb2:Sos ⇌ R_degraded in the cyt. v543, no gene assigned.
- (ErbB1:ErbB3) P:GAP:(Shc P):Grb2:Sos ⇌ R_degraded in the cyt. v544, no gene assigned.
- (ErbB1:ErbB4) P:GAP:(Shc P):Grb2:Sos ⇌ R_degraded in the cyt. v545, no gene assigned.
- (ErbB1:ErbB2) P:GAP:(Shc P):Grb2:Sos:(Ras:GDP) ⇌ R_degraded in the cyt. v546, no gene assigned.
- (ErbB1:ErbB3) P:GAP:(Shc P):Grb2:Sos:(Ras:GDP) ⇌ R_degraded in the cyt. v547, no gene assigned.
- (ErbB1:ErbB4) P:GAP:(Shc P):Grb2:Sos:(Ras:GDP) ⇌ R_degraded in the cyt. v548, no gene assigned.
- (ErbB1:ErbB2) P:GAP:(Shc P):Grb2:Sos:(Ras:GTP) ⇌ R_degraded in the cyt. v549, no gene assigned.
- (ErbB1:ErbB3) P:GAP:(Shc P):Grb2:Sos:(Ras:GTP) ⇌ R_degraded in the cyt. v550, no gene assigned.
- (ErbB1:ErbB4) P:GAP:(Shc P):Grb2:Sos:(Ras:GTP) ⇌ R_degraded in the cyt. v551, no gene assigned.
- (ErbB1:ErbB2)_P:GAP:Grb2 ⇌ R_degraded in the cyt. v552, no gene assigned.
- (ErbB1:ErbB3)_P:GAP:Grb2 ⇌ R_degraded in the cyt. v553, no gene assigned.
- (ErbB1:ErbB4)_P:GAP:Grb2 ⇌ R_degraded in the cyt. v554, no gene assigned.
- (ErbB1:ErbB2)_P:GAP:Grb2:Sos:(Ras:GDP) ⇌ R_degraded in the cyt. v555, no gene assigned.
- (ErbB1:ErbB3)_P:GAP:Grb2:Sos:(Ras:GDP) ⇌ R_degraded in the cyt. v556, no gene assigned.
- (ErbB1:ErbB4)_P:GAP:Grb2:Sos:(Ras:GDP) ⇌ R_degraded in the cyt. v557, no gene assigned.
- (ErbB1:ErbB2)_P:GAP:Grb2:Sos:(Ras:GTP) ⇌ R_degraded in the cyt. v558, no gene assigned.
- (ErbB1:ErbB3)_P:GAP:Grb2:Sos:(Ras:GTP) ⇌ R_degraded in the cyt. v559, no gene assigned.
- (ErbB1:ErbB4)_P:GAP:Grb2:Sos:(Ras:GTP) ⇌ R_degraded in the cyt. v560, no gene assigned.
- (ErbB1:ErbB2)_P:GAP:Grb2:Sos ⇌ R_degraded in the cyt. v563, no gene assigned.
- (ErbB1:ErbB3)_P:GAP:Grb2:Sos ⇌ R_degraded in the cyt. v564, no gene assigned.
- (ErbB1:ErbB4)_P:GAP:Grb2:Sos ⇌ R_degraded in the cyt. v565, no gene assigned.
- 2(ErbB2) ⇌ R_degraded in the cyt. v566, no gene assigned.
- 2(ErbB2)_P:GAP ⇌ R_degraded in the cyt. v567, no gene assigned.
- 2(ErbB2)_P:GAP:Shc ⇌ R_degraded in the cyt. v568, no gene assigned.
- 2(ErbB2) P:GAP:(Shc P) ⇌ R_degraded in the cyt. v569, no gene assigned.
- 2(ErbB2) P:GAP:(Shc P):Grb2 ⇌ R_degraded in the cyt. v570, no gene assigned.
- 2(ErbB2) P:GAP:(Shc P):Grb2:Sos:(Ras:GDP) ⇌ R_degraded in the cyt. v572, no gene assigned.
- 2(ErbB2) P:GAP:(Shc P):Grb2:Sos:(Ras:GTP) ⇌ R_degraded in the cyt. v573, no gene assigned.
- 2(ErbB2)_P:GAP:Grb2 ⇌ R_degraded in the cyt. v574, no gene assigned.
- 2(ErbB2)_P:GAP:Grb2:Sos ⇌ R_degraded in the cyt. v575, no gene assigned.
- 2(ErbB2)_P:GAP:Grb2:Sos:(Ras:GDP) ⇌ R_degraded in the cyt. v576, no gene assigned.
- 2(ErbB2)_P:GAP:Grb2:Sos:(Ras:GTP) ⇌ R_degraded in the cyt. v577, no gene assigned.
- (ErbB3:ErbB2)_P:GAP:Shc ⇌ R_degraded in the cyt. v579, no gene assigned.
- (ErbB4:ErbB2)_P:GAP:Shc ⇌ R_degraded in the cyt. v580, no gene assigned.
- (ErbB3:ErbB2) P:GAP:(Shc P) ⇌ R_degraded in the cyt. v581, no gene assigned.
- (ErbB4:ErbB2) P:GAP:(Shc P) ⇌ R_degraded in the cyt. v582, no gene assigned.
- (ErbB3:ErbB2) P:GAP:(Shc P):Grb2 ⇌ R_degraded in the cyt. v583, no gene assigned.
- (ErbB4:ErbB2) P:GAP:(Shc P):Grb2:Sos ⇌ R_degraded in the cyt. v584, no gene assigned.
- (ErbB4:ErbB2) P:GAP:(Shc P):Grb2 ⇌ R_degraded in the cyt. v585, no gene assigned.
- (ErbB3:ErbB2) P:GAP:(Shc P):Grb2:Sos ⇌ R_degraded in the cyt. v586, no gene assigned.
- (ErbB3:ErbB2) P:GAP:(Shc P):Grb2:Sos:(Ras:GTP) ⇌ R_degraded in the cyt. v587, no gene assigned.
- (ErbB4:ErbB2) P:GAP:(Shc P):Grb2:Sos:(Ras:GTP) ⇌ R_degraded in the cyt. v588, no gene assigned.
- (ErbB4:ErbB2)_P:GAP:Grb2 ⇌ R_degraded in the cyt. v589, no gene assigned.
- (ErbB3:ErbB2)_P:GAP:Grb2 ⇌ R_degraded in the cyt. v590, no gene assigned.
- (ErbB3:ErbB2)_P:GAP:Grb2:Sos ⇌ R_degraded in the cyt. v591, no gene assigned.
- (ErbB4:ErbB2)_P:GAP:Grb2:Sos ⇌ R_degraded in the cyt. v592, no gene assigned.
- (ErbB3:ErbB2) P:GAP:(Shc P):Grb2:Sos:(Ras:GDP) ⇌ R_degraded in the cyt. v593, no gene assigned.
- (ErbB4:ErbB2) P:GAP:(Shc P):Grb2:Sos:(Ras:GDP) ⇌ R_degraded in the cyt. v594, no gene assigned.
- (ErbB3:ErbB2)_P:GAP:Grb2:Sos:(Ras:GDP) ⇌ R_degraded in the cyt. v595, no gene assigned.
- (ErbB4:ErbB2)_P:GAP:Grb2:Sos:(Ras:GDP) ⇌ R_degraded in the cyt. v596, no gene assigned.
- (ErbB3:ErbB2)_P:GAP:Grb2:Sos:(Ras:GTP) ⇌ R_degraded in the cyt. v597, no gene assigned.
- (ErbB4:ErbB2)_P:GAP:Grb2:Sos:(Ras:GTP) ⇌ R_degraded in the cyt. v598, no gene assigned.
- (EGF:ErbB1:ErbB2) ⇌ R_degraded in the cyt. v600, no gene assigned.
- (EGF:ErbB1:ErbB4) ⇌ R_degraded in the cyt. v602, no gene assigned.
- (HRG:ErbB3:ErbB1) ⇌ R_degraded in the cyt. v603, no gene assigned.
- (HRG:ErbB4:ErbB1) ⇌ R_degraded in the cyt. v604, no gene assigned.
- (HRG:ErbB3):ErbB2) ⇌ R_degraded in the cyt. v605, no gene assigned.
- ((HRG:ErbB4):ErbB2) ⇌ R_degraded in the cyt. v606, no gene assigned.
- (ErbB3:ErbB2) ⇌ R_degraded in the cyt. v607, no gene assigned.
- (ErbB4:ErbB2) ⇌ R_degraded in the cyt. v608, no gene assigned.
- (EGF:ErbB1:ErbB3) + RTK_Pase ⇌ (ErbB1:ErbB3) P:RTK Pase in the cyt. v658, no gene assigned.
- (ErbB1:ErbB3)_P + RTK_Pase ⇌ (ErbB1:ErbB3) P:RTK Pase in the cyt. v650, no gene assigned.
- ErbB3 ⇌ (HRG:ErbB3) in the cyt. v209, no gene assigned.
- ErbB2 + (HRG:ErbB3) ⇌ (HRG:ErbB3):ErbB2) in the cyt. v787, no gene assigned.
- ATP 1.2e9 + (HRG:ErbB3):ErbB2) ⇌ ((HRG:ErbB3):ErbB2):ATP in the cyt. v41, no gene assigned.
- ATP 1.2e9 + (ErbB3:ErbB2)_P ⇌ ((HRG:ErbB3):ErbB2):ATP in the cyt. v826, no gene assigned.
- ErbB1:ATP + (HRG:ErbB3) ⇌ (HRG:ErbB3:ErbB1) in the cyt. v792, no gene assigned.
- ErbB2 (c141) ⇌ ErbB2 (c155) in the cyt. v177, no gene assigned.
- EGF:ErbB1:ATP + ErbB2 ⇌ (EGF:ErbB1:ErbB2) in the cyt. v12, no gene assigned.
- (EGF:ErbB1:ErbB2) + ATP 1.2e9 ⇌ (EGF:ErbB1:ErbB2):ATP in the cyt. v21, no gene assigned.
- ATP 1.2e9 + (ErbB1:ErbB2)_P ⇌ (EGF:ErbB1:ErbB2):ATP in the cyt. v808, no gene assigned.
- (EGF:ErbB1:ErbB2) + RTK_Pase ⇌ (ErbB1:ErbB2) P:RTK Pase in the cyt. v657, no gene assigned.
- (ErbB1:ErbB2)_P + RTK_Pase ⇌ (ErbB1:ErbB2) P:RTK Pase in the cyt. v656, no gene assigned.
- ErbB2 + (HRG:ErbB4) ⇌ ((HRG:ErbB4):ErbB2) in the cyt. v791, no gene assigned.
- ATP 1.2e9 + ((HRG:ErbB4):ErbB2) ⇌ ((HRG:ErbB4):ErbB2):ATP in the cyt. v42, no gene assigned.
- ATP 1.2e9 + (ErbB4:ErbB2)_P ⇌ ((HRG:ErbB4):ErbB2):ATP in the cyt. v827, no gene assigned.
- ErbB4 (c143) ⇌ ErbB4 (c156) in the cyt. v178, no gene assigned.
- EGF:ErbB1:ATP + ErbB4 ⇌ (EGF:ErbB1:ErbB4) in the cyt. v14, no gene assigned.
- (EGF:ErbB1:ErbB4) + ATP 1.2e9 ⇌ (EGF:ErbB1:ErbB4):ATP in the cyt. v23, no gene assigned.
- ATP 1.2e9 + (ErbB1:ErbB4)_P ⇌ (EGF:ErbB1:ErbB4):ATP in the cyt. v810, no gene assigned.
- (EGF:ErbB1:ErbB4) + RTK_Pase ⇌ (ErbB1:ErbB4) P:RTK Pase in the cyt. v659, no gene assigned.
- (ErbB1:ErbB4)_P + RTK_Pase ⇌ (ErbB1:ErbB4) P:RTK Pase in the cyt. v651, no gene assigned.
- cPP (c9) ⇌ cPP (c12) in the cyt. v211, no gene assigned.
- 2(EGF:ErbB1)_P:GAP:Grb2 + cPP ⇌ 2(EGF:ErbB1)_P:GAP:Grb2:cPP in the cyt. v43, no gene assigned.
- cPP + 2(EGF:ErbB1)_P:GAP:Grb2 ⇌ 2(EGF:ErbB1)_P:GAP:Grb2:cPP in the cyt. v161, no gene assigned.
- cPP + 2(EGF:ErbB1)_P:GAP:Grb2:Sos ⇌ 2(EGF:ErbB1)_P:GAP:Grb2:Sos:cPP in the cyt. v44, no gene assigned.
- cPP + 2(EGF:ErbB1)_P:GAP:Grb2:Sos ⇌ 2(EGF:ErbB1)_P:GAP:Grb2:Sos:cPP in the cyt. v162, no gene assigned.
- cPP + 2(EGF:ErbB1)_P:GAP:Grb2:Sos:(Ras:GDP) ⇌ 2(EGF:ErbB1)_P:GAP:Grb2:Sos:(Ras:GDP):cPP in the cyt. v45, no gene assigned.
- cPP + 2(EGF:ErbB1)_P:GAP:Grb2:Sos:(Ras:GDP) ⇌ 2(EGF:ErbB1)_P:GAP:Grb2:Sos:(Ras:GDP):cPP in the cyt. v160, no gene assigned.
- cPP + 2(EGF:ErbB1)_P:GAP:Grb2:Sos:(Ras:GTP) ⇌ 2(EGF:ErbB1)_P:GAP:Grb2:Sos:(Ras:GTP):cPP in the cyt. v46, no gene assigned.
- cPP + 2(EGF:ErbB1)_P:GAP:Grb2:Sos:(Ras:GTP) ⇌ 2(EGF:ErbB1)_P:GAP:Grb2:Sos:(Ras:GTP):cPP in the cyt. v159, no gene assigned.
- cPP + 2(EGF:ErbB1) P:GAP:(Shc P):Grb2 ⇌ 2(EGF:ErbB1) P:GAP:(Shc P):Grb2:cPP in the cyt. v47, no gene assigned.
- cPP + 2(EGF:ErbB1) P:GAP:(Shc P):Grb2 ⇌ 2(EGF:ErbB1) P:GAP:(Shc P):Grb2:cPP in the cyt. v158, no gene assigned.
- cPP + 2(EGF:ErbB1) P:GAP:(Shc P):Grb2:Sos ⇌ 2(EGF:ErbB1) P:GAP:(Shc P):Grb2:Sos:cPP in the cyt. v48, no gene assigned.
- cPP + 2(EGF:ErbB1) P:GAP:(Shc P):Grb2:Sos ⇌ 2(EGF:ErbB1) P:GAP:(Shc P):Grb2:Sos:cPP in the cyt. v157, no gene assigned.
- cPP + 2(EGF:ErbB1) P:GAP:(Shc P):Grb2:Sos:(Ras:GDP) ⇌ 2(EGF:ErbB1) P:GAP:(Shc P):Grb2:Sos:(Ras:GDP):cPP in the cyt. v49, no gene assigned.
- cPP + 2(EGF:ErbB1) P:GAP:(Shc P):Grb2:Sos:(Ras:GDP) ⇌ 2(EGF:ErbB1) P:GAP:(Shc P):Grb2:Sos:(Ras:GDP):cPP in the cyt. v156, no gene assigned.
- cPP + 2(EGF:ErbB1) P:GAP:(Shc P):Grb2:Sos:(Ras:GTP) ⇌ 2(EGF:ErbB1) P:GAP:(Shc P):Grb2:Sos:(Ras:GTP):cPP in the cyt. v50, no gene assigned.
- cPP + 2(EGF:ErbB1) P:GAP:(Shc P):Grb2:Sos:(Ras:GTP) ⇌ 2(EGF:ErbB1) P:GAP:(Shc P):Grb2:Sos:(Ras:GTP):cPP in the cyt. v155, no gene assigned.
- cPP + (ErbB1:ErbB2) P:GAP:(Shc P):Grb2 ⇌ (ErbB1:ErbB2) P:GAP:(Shc P):Grb2:cPP in the cyt. v52, no gene assigned.
- cPP + (ErbB1:ErbB2) P:GAP:(Shc P):Grb2 ⇌ (ErbB1:ErbB2) P:GAP:(Shc P):Grb2:cPP in the cyt. v153, no gene assigned.
- cPP + (ErbB1:ErbB3) P:GAP:(Shc P):Grb2 ⇌ (ErbB1:ErbB3) P:GAP:(Shc P):Grb2:cPP in the cyt. v53, no gene assigned.
- cPP + (ErbB1:ErbB3) P:GAP:(Shc P):Grb2 ⇌ (ErbB1:ErbB3) P:GAP:(Shc P):Grb2:cPP in the cyt. v152, no gene assigned.
- cPP + (ErbB1:ErbB4) P:GAP:(Shc P):Grb2 ⇌ (ErbB1:ErbB4) P:GAP:(Shc P):Grb2:cPP in the cyt. v54, no gene assigned.
- cPP + (ErbB1:ErbB4) P:GAP:(Shc P):Grb2 ⇌ (ErbB1:ErbB4) P:GAP:(Shc P):Grb2:cPP in the cyt. v151, no gene assigned.
- cPP + (ErbB1:ErbB2) P:GAP:(Shc P):Grb2:Sos ⇌ (ErbB1:ErbB2) P:GAP:(Shc P):Grb2:Sos:cPP in the cyt. v55, no gene assigned.
- cPP + (ErbB1:ErbB2) P:GAP:(Shc P):Grb2:Sos ⇌ (ErbB1:ErbB2) P:GAP:(Shc P):Grb2:Sos:cPP in the cyt. v150, no gene assigned.
- cPP + (ErbB1:ErbB3) P:GAP:(Shc P):Grb2:Sos ⇌ (ErbB1:ErbB3) P:GAP:(Shc P):Grb2:Sos:cPP in the cyt. v56, no gene assigned.
- cPP + (ErbB1:ErbB3) P:GAP:(Shc P):Grb2:Sos ⇌ (ErbB1:ErbB3) P:GAP:(Shc P):Grb2:Sos:cPP in the cyt. v149, no gene assigned.
- cPP + (ErbB1:ErbB4) P:GAP:(Shc P):Grb2:Sos ⇌ (ErbB1:ErbB4) P:GAP:(Shc P):Grb2:Sos:cPP in the cyt. v57, no gene assigned.
- cPP + (ErbB1:ErbB4) P:GAP:(Shc P):Grb2:Sos ⇌ (ErbB1:ErbB4) P:GAP:(Shc P):Grb2:Sos:cPP in the cyt. v148, no gene assigned.
- cPP + (ErbB1:ErbB2) P:GAP:(Shc P):Grb2:Sos:(Ras:GDP) ⇌ (ErbB1:ErbB2) P:GAP:(Shc P):Grb2:Sos:(Ras:GDP):cPP in the cyt. v58, no gene assigned.
- cPP + (ErbB1:ErbB2) P:GAP:(Shc P):Grb2:Sos:(Ras:GDP) ⇌ (ErbB1:ErbB2) P:GAP:(Shc P):Grb2:Sos:(Ras:GDP):cPP in the cyt. v147, no gene assigned.
- cPP + (ErbB1:ErbB3) P:GAP:(Shc P):Grb2:Sos:(Ras:GDP) ⇌ (ErbB1:ErbB3) P:GAP:(Shc P):Grb2:Sos:(Ras:GDP):cPP in the cyt. v59, no gene assigned.
- cPP + (ErbB1:ErbB3) P:GAP:(Shc P):Grb2:Sos:(Ras:GDP) ⇌ (ErbB1:ErbB3) P:GAP:(Shc P):Grb2:Sos:(Ras:GDP):cPP in the cyt. v146, no gene assigned.
- cPP + (ErbB1:ErbB4) P:GAP:(Shc P):Grb2:Sos:(Ras:GDP) ⇌ (ErbB1:ErbB4) P:GAP:(Shc P):Grb2:Sos:(Ras:GDP):cPP in the cyt. v60, no gene assigned.
- cPP + (ErbB1:ErbB4) P:GAP:(Shc P):Grb2:Sos:(Ras:GDP) ⇌ (ErbB1:ErbB4) P:GAP:(Shc P):Grb2:Sos:(Ras:GDP):cPP in the cyt. v145, no gene assigned.
- cPP + (ErbB1:ErbB2) P:GAP:(Shc P):Grb2:Sos:(Ras:GTP) ⇌ (ErbB1:ErbB2) P:GAP:(Shc P):Grb2:Sos:(Ras:GTP):cPP in the cyt. v61, no gene assigned.
- cPP + (ErbB1:ErbB2) P:GAP:(Shc P):Grb2:Sos:(Ras:GTP) ⇌ (ErbB1:ErbB2) P:GAP:(Shc P):Grb2:Sos:(Ras:GTP):cPP in the cyt. v144, no gene assigned.
- cPP + (ErbB1:ErbB3) P:GAP:(Shc P):Grb2:Sos:(Ras:GTP) ⇌ (ErbB1:ErbB3) P:GAP:(Shc P):Grb2:Sos:(Ras:GTP):cPP in the cyt. v62, no gene assigned.
- cPP + (ErbB1:ErbB3) P:GAP:(Shc P):Grb2:Sos:(Ras:GTP) ⇌ (ErbB1:ErbB3) P:GAP:(Shc P):Grb2:Sos:(Ras:GTP):cPP in the cyt. v143, no gene assigned.
- cPP + (ErbB1:ErbB4) P:GAP:(Shc P):Grb2:Sos:(Ras:GTP) ⇌ (ErbB1:ErbB4) P:GAP:(Shc P):Grb2:Sos:(Ras:GTP):cPP in the cyt. v63, no gene assigned.
- cPP + (ErbB1:ErbB4) P:GAP:(Shc P):Grb2:Sos:(Ras:GTP) ⇌ (ErbB1:ErbB4) P:GAP:(Shc P):Grb2:Sos:(Ras:GTP):cPP in the cyt. v142, no gene assigned.
- cPP + (ErbB1:ErbB2)_P:GAP:Grb2 ⇌ (ErbB1:ErbB2)_P:GAP:Grb2:cPP in the cyt. v64, no gene assigned.
- cPP + (ErbB1:ErbB2)_P:GAP:Grb2 ⇌ (ErbB1:ErbB2)_P:GAP:Grb2:cPP in the cyt. v141, no gene assigned.
- cPP + (ErbB1:ErbB3)_P:GAP:Grb2 ⇌ (ErbB1:ErbB3)_P:GAP:Grb2:cPP in the cyt. v65, no gene assigned.
- cPP + (ErbB1:ErbB3)_P:GAP:Grb2 ⇌ (ErbB1:ErbB3)_P:GAP:Grb2:cPP in the cyt. v140, no gene assigned.
- cPP + (ErbB1:ErbB4)_P:GAP:Grb2 ⇌ (ErbB1:ErbB4)_P:GAP:Grb2:cPP in the cyt. v66, no gene assigned.
- cPP + (ErbB1:ErbB4)_P:GAP:Grb2 ⇌ (ErbB1:ErbB4)_P:GAP:Grb2:cPP in the cyt. v139, no gene assigned.
- cPP + (ErbB1:ErbB2)_P:GAP:Grb2:Sos:(Ras:GDP) ⇌ (ErbB1:ErbB2)_P:GAP:Grb2:Sos:(Ras:GDP):cPP in the cyt. v67, no gene assigned.
- cPP + (ErbB1:ErbB2)_P:GAP:Grb2:Sos:(Ras:GDP) ⇌ (ErbB1:ErbB2)_P:GAP:Grb2:Sos:(Ras:GDP):cPP in the cyt. v138, no gene assigned.
- cPP + (ErbB1:ErbB3)_P:GAP:Grb2:Sos:(Ras:GDP) ⇌ (ErbB1:ErbB3)_P:GAP:Grb2:Sos:(Ras:GDP):cPP in the cyt. v68, no gene assigned.
- cPP + (ErbB1:ErbB3)_P:GAP:Grb2:Sos:(Ras:GDP) ⇌ (ErbB1:ErbB3)_P:GAP:Grb2:Sos:(Ras:GDP):cPP in the cyt. v137, no gene assigned.
- cPP + (ErbB1:ErbB4)_P:GAP:Grb2:Sos:(Ras:GDP) ⇌ (ErbB1:ErbB4)_P:GAP:Grb2:Sos:(Ras:GDP):cPP in the cyt. v69, no gene assigned.
- cPP + (ErbB1:ErbB4)_P:GAP:Grb2:Sos:(Ras:GDP) ⇌ (ErbB1:ErbB4)_P:GAP:Grb2:Sos:(Ras:GDP):cPP in the cyt. v136, no gene assigned.
- cPP + (ErbB1:ErbB2)_P:GAP:Grb2:Sos:(Ras:GTP) ⇌ (ErbB1:ErbB2)_P:GAP:Grb2:Sos:(Ras:GTP):cPP in the cyt. v70, no gene assigned.
- cPP + (ErbB1:ErbB2)_P:GAP:Grb2:Sos:(Ras:GTP) ⇌ (ErbB1:ErbB2)_P:GAP:Grb2:Sos:(Ras:GTP):cPP in the cyt. v135, no gene assigned.
- cPP + (ErbB1:ErbB3)_P:GAP:Grb2:Sos:(Ras:GTP) ⇌ (ErbB1:ErbB3)_P:GAP:Grb2:Sos:(Ras:GTP):cPP in the cyt. v71, no gene assigned.
- cPP + (ErbB1:ErbB3)_P:GAP:Grb2:Sos:(Ras:GTP) ⇌ (ErbB1:ErbB3)_P:GAP:Grb2:Sos:(Ras:GTP):cPP in the cyt. v134, no gene assigned.
- cPP + (ErbB1:ErbB4)_P:GAP:Grb2:Sos:(Ras:GTP) ⇌ (ErbB1:ErbB4)_P:GAP:Grb2:Sos:(Ras:GTP):cPP in the cyt. v72, no gene assigned.
- cPP + (ErbB1:ErbB4)_P:GAP:Grb2:Sos:(Ras:GTP) ⇌ (ErbB1:ErbB4)_P:GAP:Grb2:Sos:(Ras:GTP):cPP in the cyt. v133, no gene assigned.
- cPP + (ErbB1:ErbB2)_P:GAP:Grb2:Sos ⇌ (ErbB1:ErbB2)_P:GAP:Grb2:Sos:cPP in the cyt. v75, no gene assigned.
- cPP + (ErbB1:ErbB2)_P:GAP:Grb2:Sos ⇌ (ErbB1:ErbB2)_P:GAP:Grb2:Sos:cPP in the cyt. v130, no gene assigned.
- cPP + (ErbB1:ErbB3)_P:GAP:Grb2:Sos ⇌ (ErbB1:ErbB3)_P:GAP:Grb2:Sos:cPP in the cyt. v76, no gene assigned.
- cPP + (ErbB1:ErbB3)_P:GAP:Grb2:Sos ⇌ (ErbB1:ErbB3)_P:GAP:Grb2:Sos:cPP in the cyt. v129, no gene assigned.
- cPP + (ErbB1:ErbB4)_P:GAP:Grb2:Sos ⇌ (ErbB1:ErbB4)_P:GAP:Grb2:Sos:cPP in the cyt. v77, no gene assigned.
- cPP + (ErbB1:ErbB4)_P:GAP:Grb2:Sos ⇌ (ErbB1:ErbB4)_P:GAP:Grb2:Sos:cPP in the cyt. v128, no gene assigned.
- cPP + 2(ErbB2) P:GAP:(Shc P):Grb2 ⇌ 2(ErbB2) P:GAP:(Shc P):Grb2:cPP in the cyt. v78, no gene assigned.
- cPP + 2(ErbB2) P:GAP:(Shc P):Grb2 ⇌ 2(ErbB2) P:GAP:(Shc P):Grb2:cPP in the cyt. v127, no gene assigned.
- cPP + 2(ErbB2) P:GAP:(Shc P):Grb2:Sos ⇌ 2(ErbB2) P:GAP:(Shc P):Grb2:Sos:cPP in the cyt. v79, no gene assigned.
- cPP + 2(ErbB2) P:GAP:(Shc P):Grb2:Sos ⇌ 2(ErbB2) P:GAP:(Shc P):Grb2:Sos:cPP in the cyt. v126, no gene assigned.
- cPP + 2(ErbB2) P:GAP:(Shc P):Grb2:Sos:(Ras:GDP) ⇌ 2(ErbB2) P:GAP:(Shc P):Grb2:Sos:(Ras:GDP):cPP in the cyt. v80, no gene assigned.
- cPP + 2(ErbB2) P:GAP:(Shc P):Grb2:Sos:(Ras:GDP) ⇌ 2(ErbB2) P:GAP:(Shc P):Grb2:Sos:(Ras:GDP):cPP in the cyt. v125, no gene assigned.
- cPP + 2(ErbB2) P:GAP:(Shc P):Grb2:Sos:(Ras:GTP) ⇌ 2(ErbB2) P:GAP:(Shc P):Grb2:Sos:(Ras:GTP):cPP in the cyt. v81, no gene assigned.
- cPP + 2(ErbB2) P:GAP:(Shc P):Grb2:Sos:(Ras:GTP) ⇌ 2(ErbB2) P:GAP:(Shc P):Grb2:Sos:(Ras:GTP):cPP in the cyt. v124, no gene assigned.
- cPP + 2(ErbB2)_P:GAP:Grb2 ⇌ 2(ErbB2)_P:GAP:Grb2:cPP in the cyt. v82, no gene assigned.
- cPP + 2(ErbB2)_P:GAP:Grb2 ⇌ 2(ErbB2)_P:GAP:Grb2:cPP in the cyt. v123, no gene assigned.
- cPP + 2(ErbB2)_P:GAP:Grb2:Sos ⇌ 2(ErbB2)_P:GAP:Grb2:Sos:cPP in the cyt. v83, no gene assigned.
- cPP + 2(ErbB2)_P:GAP:Grb2:Sos ⇌ 2(ErbB2)_P:GAP:Grb2:Sos:cPP in the cyt. v122, no gene assigned.
- cPP + 2(ErbB2)_P:GAP:Grb2:Sos:(Ras:GDP) ⇌ 2(ErbB2)_P:GAP:Grb2:Sos:(Ras:GDP):cPP in the cyt. v84, no gene assigned.
- cPP + 2(ErbB2)_P:GAP:Grb2:Sos:(Ras:GDP) ⇌ 2(ErbB2)_P:GAP:Grb2:Sos:(Ras:GDP):cPP in the cyt. v121, no gene assigned.
- cPP + 2(ErbB2)_P:GAP:Grb2:Sos:(Ras:GTP) ⇌ 2(ErbB2)_P:GAP:Grb2:Sos:(Ras:GTP):cPP in the cyt. v85, no gene assigned.
- cPP + 2(ErbB2)_P:GAP:Grb2:Sos:(Ras:GTP) ⇌ 2(ErbB2)_P:GAP:Grb2:Sos:(Ras:GTP):cPP in the cyt. v120, no gene assigned.
- cPP + (ErbB3:ErbB2) P:GAP:(Shc P):Grb2 ⇌ (ErbB3:ErbB2) P:GAP:(Shc P):Grb2:cPP in the cyt. v87, no gene assigned.
- cPP + (ErbB3:ErbB2) P:GAP:(Shc P):Grb2 ⇌ (ErbB3:ErbB2) P:GAP:(Shc P):Grb2:cPP in the cyt. v118, no gene assigned.
- cPP + (ErbB4:ErbB2) P:GAP:(Shc P):Grb2 ⇌ (ErbB4:ErbB2) P:GAP:(Shc P):Grb2:cPP in the cyt. v88, no gene assigned.
- cPP + (ErbB4:ErbB2) P:GAP:(Shc P):Grb2 ⇌ (ErbB4:ErbB2) P:GAP:(Shc P):Grb2:cPP in the cyt. v117, no gene assigned.
- cPP + (ErbB4:ErbB2) P:GAP:(Shc P):Grb2:Sos ⇌ (ErbB4:ErbB2) P:GAP:(Shc P):Grb2:Sos:cPP in the cyt. v89, no gene assigned.
- cPP + (ErbB4:ErbB2) P:GAP:(Shc P):Grb2:Sos ⇌ (ErbB4:ErbB2) P:GAP:(Shc P):Grb2:Sos:cPP in the cyt. v116, no gene assigned.
- cPP + (ErbB3:ErbB2) P:GAP:(Shc P):Grb2:Sos:(Ras:GDP) ⇌ (ErbB3:ErbB2) P:GAP:(Shc P):Grb2:Sos:(Ras:GDP):cPP in the cyt. v90, no gene assigned.
- cPP + (ErbB3:ErbB2) P:GAP:(Shc P):Grb2:Sos:(Ras:GDP) ⇌ (ErbB3:ErbB2) P:GAP:(Shc P):Grb2:Sos:(Ras:GDP):cPP in the cyt. v115, no gene assigned.
- cPP + (ErbB4:ErbB2) P:GAP:(Shc P):Grb2:Sos:(Ras:GDP) ⇌ (ErbB4:ErbB2) P:GAP:(Shc P):Grb2:Sos:(Ras:GDP):cPP in the cyt. v91, no gene assigned.
- cPP + (ErbB4:ErbB2) P:GAP:(Shc P):Grb2:Sos:(Ras:GDP) ⇌ (ErbB4:ErbB2) P:GAP:(Shc P):Grb2:Sos:(Ras:GDP):cPP in the cyt. v114, no gene assigned.
- cPP + (ErbB3:ErbB2) P:GAP:(Shc P):Grb2:Sos:(Ras:GTP) ⇌ (ErbB3:ErbB2) P:GAP:(Shc P):Grb2:Sos:(Ras:GTP):cPP in the cyt. v92, no gene assigned.
- cPP + (ErbB3:ErbB2) P:GAP:(Shc P):Grb2:Sos:(Ras:GTP) ⇌ (ErbB3:ErbB2) P:GAP:(Shc P):Grb2:Sos:(Ras:GTP):cPP in the cyt. v113, no gene assigned.
- cPP + (ErbB4:ErbB2) P:GAP:(Shc P):Grb2:Sos:(Ras:GTP) ⇌ (ErbB4:ErbB2) P:GAP:(Shc P):Grb2:Sos:(Ras:GTP):cPP in the cyt. v93, no gene assigned.
- cPP + (ErbB4:ErbB2) P:GAP:(Shc P):Grb2:Sos:(Ras:GTP) ⇌ (ErbB4:ErbB2) P:GAP:(Shc P):Grb2:Sos:(Ras:GTP):cPP in the cyt. v112, no gene assigned.
- cPP + (ErbB3:ErbB2)_P:GAP:Grb2 ⇌ (ErbB3:ErbB2)_P:GAP:Grb2:cPP in the cyt. v94, no gene assigned.
- cPP + (ErbB3:ErbB2)_P:GAP:Grb2 ⇌ (ErbB3:ErbB2)_P:GAP:Grb2:cPP in the cyt. v111, no gene assigned.
- cPP + (ErbB3:ErbB2) P:GAP:(Shc P):Grb2:Sos ⇌ (ErbB3:ErbB2) P:GAP:(Shc P):Grb2:Sos:cPP in the cyt. v95, no gene assigned.
- cPP + (ErbB3:ErbB2) P:GAP:(Shc P):Grb2:Sos ⇌ (ErbB3:ErbB2) P:GAP:(Shc P):Grb2:Sos:cPP in the cyt. v110, no gene assigned.
- cPP + (ErbB4:ErbB2)_P:GAP:Grb2 ⇌ (ErbB4:ErbB2)_P:GAP:Grb2:cPP in the cyt. v96, no gene assigned.
- cPP + (ErbB4:ErbB2)_P:GAP:Grb2 ⇌ (ErbB4:ErbB2)_P:GAP:Grb2:cPP in the cyt. v109, no gene assigned.
- Grb2 + (Shc_P) ⇌ (Shc_P):Grb2 in the cyt. v213, no gene assigned.
- 2(EGF:ErbB1)_P:GAP + (Shc_P):Grb2 ⇌ 2(EGF:ErbB1) P:GAP:(Shc P):Grb2 in the cyt. v445, no gene assigned.
- 2(EGF:ErbB1) P:GAP:(Shc P):Grb2 (c34) ⇌ 2(EGF:ErbB1) P:GAP:(Shc P):Grb2 (c65) in the cyt. v171, no gene assigned.
- 2(EGF:ErbB1) P:GAP:(Shc P) + Grb2 ⇌ 2(EGF:ErbB1) P:GAP:(Shc P):Grb2 in the cyt. v216, no gene assigned.
- 2(EGF:ErbB1) P:GAP:(Shc P):Grb2 + Sos ⇌ 2(EGF:ErbB1) P:GAP:(Shc P):Grb2:Sos in the cyt. v396, no gene assigned.
- 2(EGF:ErbB1) P:GAP:(Shc P):Grb2:Sos (c35) ⇌ 2(EGF:ErbB1) P:GAP:(Shc P):Grb2:Sos (c66) in the cyt. v172, no gene assigned.
- 2(EGF:ErbB1) P:GAP:(Shc P):Grb2:Sos + Ras:GDP ⇌ 2(EGF:ErbB1) P:GAP:(Shc P):Grb2:Sos:(Ras:GDP) in the cyt. v258, no gene assigned.
- 2(EGF:ErbB1) P:GAP:(Shc P):Grb2:Sos:(Ras:GDP) (c36) ⇌ 2(EGF:ErbB1) P:GAP:(Shc P):Grb2:Sos:(Ras:GDP) (c67) in the cyt. v173, no gene assigned.
- 2(EGF:ErbB1) P:GAP:(Shc P):Grb2:Sos + (Ras:GTP)_i ⇌ 2(EGF:ErbB1) P:GAP:(Shc P):Grb2:Sos:(Ras:GDP) in the cyt. v291, no gene assigned.
- 2(EGF:ErbB1) P:GAP:(Shc P):Grb2:Sos + (Ras activated:GTP) i ⇌ 2(EGF:ErbB1) P:GAP:(Shc P):Grb2:Sos:(Ras:GTP) in the cyt. v324, no gene assigned.
- 2(EGF:ErbB1) P:GAP:(Shc P):Grb2:Sos:(Ras:GTP) (c37) ⇌ 2(EGF:ErbB1) P:GAP:(Shc P):Grb2:Sos:(Ras:GTP) (c68) in the cyt. v174, no gene assigned.
- 2(EGF:ErbB1) P:GAP:(Shc P):Grb2:Sos + Ras:GDP ⇌ 2(EGF:ErbB1) P:GAP:(Shc P):Grb2:Sos:(Ras:GTP) in the cyt. v343, no gene assigned.
- 2(EGF:ErbB1)_P:GAP + (Shc_P):Grb2:Sos ⇌ 2(EGF:ErbB1) P:GAP:(Shc P):Grb2:Sos in the cyt. v414, no gene assigned.
- 2(EGF:ErbB1) P:GAP:(Shc P) + Grb2:Sos ⇌ 2(EGF:ErbB1) P:GAP:(Shc P):Grb2:Sos in the cyt. v474, no gene assigned.
- 2(EGF:ErbB1) P:GAP:(Shc P):Grb2:Sos + (ERK PP) i ⇌ 2(EGF:ErbB1) P:GAP:(Shc P):Grb2:Sos:(ERK PP) in the cyt. v612, no gene assigned.
- (ERK PP) i + 2(EGF:ErbB1) P:GAP:(Shc P):Grb2:(Sos P) ⇌ 2(EGF:ErbB1) P:GAP:(Shc P):Grb2:Sos:(ERK PP) in the cyt. v619, no gene assigned.
- 2(EGF:ErbB1)_P:GAP + (Shc_P):Grb2 ⇌ 2(EGF:ErbB1) P:GAP:(Shc P):Grb2 in the cyt. v447, no gene assigned.
- 2(EGF:ErbB1) P:GAP:(Shc P):Grb2 + Sos_P ⇌ 2(EGF:ErbB1) P:GAP:(Shc P):Grb2:(Sos P) in the cyt. v672, no gene assigned.
- 2(EGF:ErbB1) P:GAP:(Shc P) + Grb2 ⇌ 2(EGF:ErbB1) P:GAP:(Shc P):Grb2 in the cyt. v214, no gene assigned.
- 2(EGF:ErbB1) P:GAP:(Shc P):Grb2 + Sos ⇌ 2(EGF:ErbB1) P:GAP:(Shc P):Grb2:Sos in the cyt. v395, no gene assigned.
- 2(EGF:ErbB1) P:GAP:(Shc P):Grb2:Sos + Ras:GDP ⇌ 2(EGF:ErbB1) P:GAP:(Shc P):Grb2:Sos:(Ras:GDP) in the cyt. v256, no gene assigned.
- 2(EGF:ErbB1) P:GAP:(Shc P):Grb2:Sos + Ras:GTP ⇌ 2(EGF:ErbB1) P:GAP:(Shc P):Grb2:Sos:(Ras:GDP) in the cyt. v293, no gene assigned.
- 2(EGF:ErbB1) P:GAP:(Shc P):Grb2:Sos + Ras_activated:GTP ⇌ 2(EGF:ErbB1) P:GAP:(Shc P):Grb2:Sos:(Ras:GTP) in the cyt. v322, no gene assigned.
- 2(EGF:ErbB1) P:GAP:(Shc P):Grb2:Sos + Ras:GDP ⇌ 2(EGF:ErbB1) P:GAP:(Shc P):Grb2:Sos:(Ras:GTP) in the cyt. v345, no gene assigned.
- 2(EGF:ErbB1)_P:GAP + (Shc_P):Grb2:Sos ⇌ 2(EGF:ErbB1) P:GAP:(Shc P):Grb2:Sos in the cyt. v413, no gene assigned.
- 2(EGF:ErbB1) P:GAP:(Shc P) + Grb2:Sos ⇌ 2(EGF:ErbB1) P:GAP:(Shc P):Grb2:Sos in the cyt. v473, no gene assigned.
- 2(EGF:ErbB1) P:GAP:(Shc P):Grb2:Sos + ERK_PP ⇌ 2(EGF:ErbB1) P:GAP:(Shc P):Grb2:Sos:ERK PP in the cyt. v611, no gene assigned.
- ERK_PP + 2(EGF:ErbB1) P:GAP:(Shc P):Grb2:(Sos P) ⇌ 2(EGF:ErbB1) P:GAP:(Shc P):Grb2:Sos:ERK PP in the cyt. v616, no gene assigned.
- 2(EGF:ErbB1) P:GAP:(Shc P):Grb2 + Sos_P ⇌ 2(EGF:ErbB1) P:GAP:(Shc P):Grb2:(Sos P) in the cyt. v671, no gene assigned.
- (ErbB1:ErbB2)_P:GAP + (Shc_P):Grb2 ⇌ (ErbB1:ErbB2) P:GAP:(Shc P):Grb2 in the cyt. v454, no gene assigned.
- Grb2 + (ErbB1:ErbB2) P:GAP:(Shc P) ⇌ (ErbB1:ErbB2) P:GAP:(Shc P):Grb2 in the cyt. v223, no gene assigned.
- (ErbB1:ErbB2) P:GAP:(Shc P):Grb2 + Sos ⇌ (ErbB1:ErbB2) P:GAP:(Shc P):Grb2:Sos in the cyt. v397, no gene assigned.
- (ErbB1:ErbB2) P:GAP:(Shc P):Grb2:Sos + Ras:GDP ⇌ (ErbB1:ErbB2) P:GAP:(Shc P):Grb2:Sos:(Ras:GDP) in the cyt. v259, no gene assigned.
- (ErbB1:ErbB2) P:GAP:(Shc P):Grb2:Sos + Ras:GTP ⇌ (ErbB1:ErbB2) P:GAP:(Shc P):Grb2:Sos:(Ras:GDP) in the cyt. v295, no gene assigned.
- (ErbB1:ErbB2) P:GAP:(Shc P):Grb2:Sos + Ras_activated:GTP ⇌ (ErbB1:ErbB2) P:GAP:(Shc P):Grb2:Sos:(Ras:GTP) in the cyt. v325, no gene assigned.
- (ErbB1:ErbB2) P:GAP:(Shc P):Grb2:Sos + Ras:GDP ⇌ (ErbB1:ErbB2) P:GAP:(Shc P):Grb2:Sos:(Ras:GTP) in the cyt. v347, no gene assigned.
- (ErbB1:ErbB2)_P:GAP + (Shc_P):Grb2:Sos ⇌ (ErbB1:ErbB2) P:GAP:(Shc P):Grb2:Sos in the cyt. v415, no gene assigned.
- (ErbB1:ErbB2) P:GAP:(Shc P) + Grb2:Sos ⇌ (ErbB1:ErbB2) P:GAP:(Shc P):Grb2:Sos in the cyt. v475, no gene assigned.
- (ErbB1:ErbB3)_P:GAP + (Shc_P):Grb2 ⇌ (ErbB1:ErbB3) P:GAP:(Shc P):Grb2 in the cyt. v455, no gene assigned.
- Grb2 + (ErbB1:ErbB3) P:GAP:(Shc P) ⇌ (ErbB1:ErbB3) P:GAP:(Shc P):Grb2 in the cyt. v224, no gene assigned.
- (ErbB1:ErbB3) P:GAP:(Shc P):Grb2 + Sos ⇌ (ErbB1:ErbB3) P:GAP:(Shc P):Grb2:Sos in the cyt. v398, no gene assigned.
- (ErbB1:ErbB3) P:GAP:(Shc P):Grb2:Sos + Ras:GDP ⇌ (ErbB1:ErbB3) P:GAP:(Shc P):Grb2:Sos:(Ras:GDP) in the cyt. v260, no gene assigned.
- (ErbB1:ErbB3) P:GAP:(Shc P):Grb2:Sos + Ras:GTP ⇌ (ErbB1:ErbB3) P:GAP:(Shc P):Grb2:Sos:(Ras:GDP) in the cyt. v296, no gene assigned.
- (ErbB1:ErbB3) P:GAP:(Shc P):Grb2:Sos + Ras_activated:GTP ⇌ (ErbB1:ErbB3) P:GAP:(Shc P):Grb2:Sos:(Ras:GTP) in the cyt. v326, no gene assigned.
- (ErbB1:ErbB3) P:GAP:(Shc P):Grb2:Sos + Ras:GDP ⇌ (ErbB1:ErbB3) P:GAP:(Shc P):Grb2:Sos:(Ras:GTP) in the cyt. v348, no gene assigned.
- (ErbB1:ErbB3)_P:GAP + (Shc_P):Grb2:Sos ⇌ (ErbB1:ErbB3) P:GAP:(Shc P):Grb2:Sos in the cyt. v416, no gene assigned.
- (ErbB1:ErbB3) P:GAP:(Shc P) + Grb2:Sos ⇌ (ErbB1:ErbB3) P:GAP:(Shc P):Grb2:Sos in the cyt. v476, no gene assigned.
- (ErbB1:ErbB4)_P:GAP + (Shc_P):Grb2 ⇌ (ErbB1:ErbB4) P:GAP:(Shc P):Grb2 in the cyt. v456, no gene assigned.
- Grb2 + (ErbB1:ErbB4) P:GAP:(Shc P) ⇌ (ErbB1:ErbB4) P:GAP:(Shc P):Grb2 in the cyt. v225, no gene assigned.
- (ErbB1:ErbB4) P:GAP:(Shc P):Grb2 + Sos ⇌ (ErbB1:ErbB4) P:GAP:(Shc P):Grb2:Sos in the cyt. v399, no gene assigned.
- (ErbB1:ErbB4) P:GAP:(Shc P):Grb2:Sos + Ras:GDP ⇌ (ErbB1:ErbB4) P:GAP:(Shc P):Grb2:Sos:(Ras:GDP) in the cyt. v261, no gene assigned.
- (ErbB1:ErbB4) P:GAP:(Shc P):Grb2:Sos + Ras:GTP ⇌ (ErbB1:ErbB4) P:GAP:(Shc P):Grb2:Sos:(Ras:GDP) in the cyt. v297, no gene assigned.
- (ErbB1:ErbB4) P:GAP:(Shc P):Grb2:Sos + Ras_activated:GTP ⇌ (ErbB1:ErbB4) P:GAP:(Shc P):Grb2:Sos:(Ras:GTP) in the cyt. v327, no gene assigned.
- (ErbB1:ErbB4) P:GAP:(Shc P):Grb2:Sos + Ras:GDP ⇌ (ErbB1:ErbB4) P:GAP:(Shc P):Grb2:Sos:(Ras:GTP) in the cyt. v349, no gene assigned.
- (ErbB1:ErbB4)_P:GAP + (Shc_P):Grb2:Sos ⇌ (ErbB1:ErbB4) P:GAP:(Shc P):Grb2:Sos in the cyt. v417, no gene assigned.
- (ErbB1:ErbB4) P:GAP:(Shc P) + Grb2:Sos ⇌ (ErbB1:ErbB4) P:GAP:(Shc P):Grb2:Sos in the cyt. v477, no gene assigned.
- (ErbB1:ErbB2)_P:GAP + (Shc_P):Grb2 ⇌ (ErbB1:ErbB2) P:GAP:(Shc P):Grb2 in the cyt. v457, no gene assigned.
- Grb2 + (ErbB1:ErbB2) P:GAP:(Shc P) ⇌ (ErbB1:ErbB2) P:GAP:(Shc P):Grb2 in the cyt. v226, no gene assigned.
- (ErbB1:ErbB2) P:GAP:(Shc P):Grb2 + Sos ⇌ (ErbB1:ErbB2) P:GAP:(Shc P):Grb2:Sos in the cyt. v400, no gene assigned.
- (ErbB1:ErbB2) P:GAP:(Shc P):Grb2:Sos + Ras:GDP ⇌ (ErbB1:ErbB2) P:GAP:(Shc P):Grb2:Sos:(Ras:GDP) in the cyt. v262, no gene assigned.
- (ErbB1:ErbB2) P:GAP:(Shc P):Grb2:Sos + (Ras:GTP)_i ⇌ (ErbB1:ErbB2) P:GAP:(Shc P):Grb2:Sos:(Ras:GDP) in the cyt. v298, no gene assigned.